Cardiolipin Biosynthesis CL(13:0/14:0/i-18:0/i-21:0) (SMP0303825)

Organism: Mus musculus
Category: Metabolite Pathway / Metabolic

Summary:
Cardiolipin (CL) is an important component of the inner mitochondrial membrane where it constitutes about 20% of the total lipid composition. It is essential for the optimal function of numerous enzymes that are involved in mitochondrial energy metabolism (Wikipedia). Cardiolipin biosynthesis occurs mainly in the mitochondria, but there also exists an alternative synthesis route for CDP-diacylglycerol that takes place in the endoplasmic reticulum. This second route may supplement this pathway. All membrane-localized enzymes are coloured dark green in the image. First, dihydroxyacetone phosphate (or glycerone phosphate) from glycolysis is used by the cytosolic enzyme glycerol-3-phosphate dehydrogenase [NAD(+)] to synthesize sn-glycerol 3-phosphate. Second, the mitochondrial outer membrane enzyme glycerol-3-phosphate acyltransferase esterifies an acyl-group to the sn-1 position of sn-glycerol 3-phosphate to form 1-acyl-sn-glycerol 3-phosphate (lysophosphatidic acid or LPA). Third, the enzyme 1-acyl-sn-glycerol-3-phosphate acyltransferase converts LPA into phosphatidic acid (PA or 1,2-diacyl-sn-glycerol 3-phosphate) by esterifying an acyl-group to the sn-2 position of the glycerol backbone. PA is then transferred to the inner mitochondrial membrane to continue cardiolipin synthesis. Fourth, magnesium-dependent phosphatidate cytidylyltransferase catalyzes the conversion of PA into CDP-diacylglycerol. Fifth, CDP-diacylglycerol--glycerol-3-phosphate 3-phosphatidyltransferase synthesizes phosphatidylglycerophosphate (PGP). Sixth, phosphatidylglycerophosphatase and protein-tyrosine phosphatase dephosphorylates PGP to form phosphatidylglycerol (PG). Last, cardiolipin synthase catalyzes the synthesis of cardiolipin by transferring a phosphatidyl group from a second CDP-diacylglycerol to PG. It requires a divalent metal cation cofactor.

Proteins:
Glycerol-3-phosphate dehydrogenase [NAD(+)], cytoplasmic (Gpd1, P13707); Glycerol-3-phosphate dehydrogenase [NAD(+)], cytoplasmic (Gpd1, Q5DTS5); 1-Acyl-sn-glycerol-3-phosphate acyltransferase epsilon (Agpat5, Q9D1E8); 1-acyl-sn-glycerol-3-phosphate acyltransferase epsilon (Agpat5, Q8CGN6); Phosphatidate cytidylyltransferase 2 (Cds2, Q99L43); Phosphatidate cytidylyltransferase 2 (Cds2, Q6NSU1); CDP-diacylglycerol--glycerol-3-phosphate 3-phosphatidyltransferase, mitochondrial (Pgs1, Q8BHF7); CDP-diacylglycerol--glycerol-3-phosphate 3-phosphatidyltransferase, mitochondrial (Pgs1, Q8R4R7); Phosphatidylglycerophosphatase and protein-tyrosine phosphatase 1 (Ptpmt1, Q66GT5); Phosphatidylglycerophosphatase and protein-tyrosine phosphatase 1 (Ptpmt1, Q9D622); Glycerol-3-phosphate acyltransferase; Cardiolipin synthase

Genes in the diagram:
Gpam, Crls1

Metabolites:
CDP-DG(i-18:0/i-21:0); Coenzyme A; Cytidine monophosphate; Cytidine triphosphate; Dihydroxyacetone phosphate; Glycerol 3-phosphate; Hydrogen Ion; NAD; NADH; PG(16:0/16:0); Phosphate; Pyrophosphate; Tetradecanoyl-CoA ; Tridecanoyl-CoA; Water

Reactions among these elements:
1. Dihydroxyacetone phosphate + NADH => Glycerol 3-phosphate + NAD; catalyst: Glycerol-3-phosphate dehydrogenase [NAD(+)], cytoplasmic (Gpd1)

References:
PMID 3027100, PMID 3755721, PMID 3015943, PMID 1721057, PMID 16682971, PMID 16141072